PHAs Metabolism in an organism or community that the file does not name
Subsystem of SRR9206319.asm1 (Gibbons-Lab/2021_microbiome_course_data), a genome-scale metabolic model of an organism or community that the file does not name. It holds 95 reactions and 3 genes.
The model file names no subsystems; reactions are grouped by the subsystem or pathway that their identifiers have in BiGG, VMH, KEGG or MetaCyc, so a group may be only a fragment of its pathway.

reaction | equation | compartment | EC | gene rule | PMID
3 Hydroxyacyl ACPCoA Transacylase | (R)-3-Hydroxyoctanoyl-[acyl-carrier protein] + Coenzyme A ⇌ Acyl carrier protein + (R)-Hydroxyoctanoyl-CoA | cytosol | - | - | -
3 hydroxyacyl Coa dehydratase   3R  3 hydroxyoctanoyl CoA | (R)-Hydroxyoctanoyl-CoA ⇌ H2O + Trans-Oct-2-enoyl-CoA | cytosol | - | k141_494_4 | -
R hydroxy acyl CoA thioesterase  C80 | (R)-Hydroxyoctanoyl-CoA + H2O → 3 hydroxyoctanoic acid + Coenzyme A + H+ | cytosol | - | - | -
R 3 Hydroxyacid Acyl CoA Synthetase  C80 | 3 hydroxyoctanoic acid + ATP + Coenzyme A → (R)-Hydroxyoctanoyl-CoA + AMP + Diphosphate | cytosol | - | k141_303_5 | -
3R  3 Hydroxyacyl CoANADP oxidoreductase | 3-Oxooctanoyl-CoA + H+ + Nicotinamide adenine dinucleotide phosphate - reduced ⇌ (R)-Hydroxyoctanoyl-CoA + Nicotinamide adenine dinucleotide phosphate | cytosol | 1.1.1.36 | k141_407_30 | -
R 3 Hydroxyacid Acyl CoA Synthetase  C40 | ATP + (R)-3-Hydroxybutanoate + Coenzyme A → (R)-3-Hydroxybutyryl-CoA + AMP + Diphosphate | cytosol | - | k141_303_5 | -
3R  3 Hydroxyacyl CoANADP oxidoreductase | 3-Oxodecanoyl-CoA + H+ + Nicotinamide adenine dinucleotide phosphate - reduced ⇌ (R)-Hydroxydecanoyl-CoA + Nicotinamide adenine dinucleotide phosphate | cytosol | 1.1.1.36 | k141_407_30 | -
3 hydroxyacyl Coa dehydratase   3R  3 hydroxydecanoyl CoA | (R)-Hydroxydecanoyl-CoA ⇌ Trans-Dec-2-enoyl-CoA + H2O | cytosol | - | k141_494_4 | -
R hydroxy acyl CoA thioesterase  C100 | (R)-Hydroxydecanoyl-CoA + H2O → 3 hydroxydecanoic acid + Coenzyme A + H+ | cytosol | - | - | -
R 3 Hydroxyacid Acyl CoA Synthetase  C100 | 3 hydroxydecanoic acid + ATP + Coenzyme A → (R)-Hydroxydecanoyl-CoA + AMP + Diphosphate | cytosol | - | k141_303_5 | -
3R  3 Hydroxyacyl CoANADP oxidoreductase | 3 oxo 4Z decenoyl CoA + H+ + Nicotinamide adenine dinucleotide phosphate - reduced ⇌ 3 Hydroxy 4Z decenoyl CoA + Nicotinamide adenine dinucleotide phosphate | cytosol | - | k141_407_30 | -
3 hydroxyacyl Coa dehydratase   R  3 hydroxy  4Z  decenyl CoA | 3 Hydroxy 4Z decenoyl CoA ⇌ 2 trans 4 cis decadienoyl CoA + H2O | cytosol | - | k141_494_4 | -
R hydroxy phenyl acyl CoA thioesterase  C101 | 3 Hydroxy 4Z decenoyl CoA + H2O → 3 Hydroxy 4Z decenic acid + Coenzyme A + H+ | cytosol | - | - | -
R 3 Hydroxyacid Acyl CoA Synthetase  C101 | 3 Hydroxy 4Z decenic acid + ATP + Coenzyme A → 3 Hydroxy 4Z decenoyl CoA + AMP + Diphosphate | cytosol | - | k141_303_5 | -
R  Hydroxyacyl CoANADP oxidoreductase | 3-Oxododecanoyl-CoA + H+ + Nicotinamide adenine dinucleotide phosphate - reduced ⇌ (R)-3-Hydroxydodecanoyl-CoA + Nicotinamide adenine dinucleotide phosphate | cytosol | - | k141_407_30 | -
3 hydroxyacyl Coa dehydratase   3R  3 hydroxydodecanoyl CoA | (R)-3-Hydroxydodecanoyl-CoA ⇌ Trans-Dodec-2-enoyl-CoA + H2O | cytosol | - | k141_494_4 | -
R hydroxy acyl CoA thioesterase  C120 | (R)-3-Hydroxydodecanoyl-CoA + H2O → 3 Hydroxydodecanoic acid + Coenzyme A + H+ | cytosol | - | - | -
R 3 Hydroxyacid Acyl CoA Synthetase  C120 | 3 Hydroxydodecanoic acid + ATP + Coenzyme A → (R)-3-Hydroxydodecanoyl-CoA + AMP + Diphosphate | cytosol | - | k141_303_5 | -
R  Hydroxyacyl CoANADP oxidoreductase | 3 oxo 5Z dodedecenyl CoA + H+ + Nicotinamide adenine dinucleotide phosphate - reduced ⇌ (R)-Hydroxydodecanoyl-5-en-CoA + Nicotinamide adenine dinucleotide phosphate | cytosol | - | k141_407_30 | -
3 hydroxyacyl Coa dehydratase   3R  3 hydroxy  5Z  dodedecenyl CoA | (R)-Hydroxydodecanoyl-5-en-CoA ⇌ Trans cis dodedeca 2 5 dienoyl CoA + H2O | cytosol | - | k141_494_4 | -
R hydroxy acyl CoA thioesterase  C121 | (R)-Hydroxydodecanoyl-5-en-CoA + H2O → 3 Hydroxydodecanoic 5 en acid + Coenzyme A + H+ | cytosol | - | - | -
R 3 Hydroxyacid Acyl CoA Synthetase  C121 | 3 Hydroxydodecanoic 5 en acid + ATP + Coenzyme A → (R)-Hydroxydodecanoyl-5-en-CoA + AMP + Diphosphate | cytosol | - | k141_303_5 | -
R  Hydroxyacyl CoANADP oxidoreductase | 3 oxo 6Z dodedecenyl CoA + H+ + Nicotinamide adenine dinucleotide phosphate - reduced ⇌ 3 hydroxy 6Z dodedecenyl CoA + Nicotinamide adenine dinucleotide phosphate | cytosol | - | k141_407_30 | -
3 hydroxyacyl Coa dehydratase   R  3 hydroxy  6Z  dodedecenyl CoA | 3 hydroxy 6Z dodedecenyl CoA ⇌ Trans cis dodedec 2 6 dienoyl CoA + H2O | cytosol | - | k141_494_4 | -
R hydroxy acyl CoA thioesterase  C121d6 | 3 hydroxy 6Z dodedecenyl CoA + H2O → 3 Hydroxydodecanoic 6 en acid + Coenzyme A + H+ | cytosol | - | - | -
R 3 Hydroxyacid Acyl CoA Synthetase  C121d6 | 3 Hydroxydodecanoic 6 en acid + ATP + Coenzyme A → 3 hydroxy 6Z dodedecenyl CoA + AMP + Diphosphate | cytosol | - | k141_303_5 | -
3R  3 Hydroxyacyl CoANADP oxidoreductase | 3-Oxotetradecanoyl-CoA + H+ + Nicotinamide adenine dinucleotide phosphate - reduced ⇌ (R)-3-hydroxytetradecanoyl-coa + Nicotinamide adenine dinucleotide phosphate | cytosol | 1.1.1.36 | k141_407_30 | -
3 hydroxyacyl Coa dehydratase   3R  3 hydroxytetradecanoyl CoA | (R)-3-hydroxytetradecanoyl-coa ⇌ H2O + Trans-Tetradec-2-enoyl-CoA | cytosol | - | k141_494_4 | -
R hydroxy acyl CoA thioesterase  C140 | (R)-3-hydroxytetradecanoyl-coa + H2O → 3 Hydroxytetradecanoic acid + Coenzyme A + H+ | cytosol | - | - | -
R 3 Hydroxyacid Acyl CoA Synthetase  C140 | 3 Hydroxytetradecanoic acid + ATP + Coenzyme A → (R)-3-hydroxytetradecanoyl-coa + AMP + Diphosphate | cytosol | - | k141_303_5 | -
R  Hydroxyacyl CoANADP oxidoreductase | 3 oxo 5Z tetradecenyl CoA + H+ + Nicotinamide adenine dinucleotide phosphate - reduced ⇌ 3 hydroxy 5Z tetradecenyl CoA + Nicotinamide adenine dinucleotide phosphate | cytosol | - | k141_407_30 | -
3 hydroxyacyl Coa dehydratase   3R  3 hydroxy  5Z  tetradecenyl CoA | 3 hydroxy 5Z tetradecenyl CoA ⇌ H2O + Trans cis tetradeca 2 5 dienoyl CoA | cytosol | - | k141_494_4 | -
R hydroxy acyl CoA thioesterase  C141 | 3 hydroxy 5Z tetradecenyl CoA + H2O → 3 hydroxy 5Z tetradecenic acid + Coenzyme A + H+ | cytosol | - | - | -
R 3 Hydroxyacid Acyl CoA Synthetase  C141 | 3 hydroxy 5Z tetradecenic acid + ATP + Coenzyme A → 3 hydroxy 5Z tetradecenyl CoA + AMP + Diphosphate | cytosol | - | k141_303_5 | -
R  Hydroxyacyl CoANADP oxidoreductase | 3 oxo 7Z tetradecenyl CoA + H+ + Nicotinamide adenine dinucleotide phosphate - reduced ⇌ (R)-3-hydroxy-cis-myristol-7-eoyl-CoA + Nicotinamide adenine dinucleotide phosphate | cytosol | - | k141_407_30 | -
3 hydroxyacyl Coa dehydratase   3R  3 hydroxy  7Z  tetradecenyl CoA | (R)-3-hydroxy-cis-myristol-7-eoyl-CoA ⇌ H2O + Trans cis tetradeca 2 7 dienoyl CoA | cytosol | - | k141_494_4 | -
R hydroxy acyl CoA thioesterase  C141 | (R)-3-hydroxy-cis-myristol-7-eoyl-CoA + H2O → 3 hydroxy cis myristol 7 en + Coenzyme A + H+ | cytosol | - | - | -
R 3 Hydroxyacid Acyl CoA Synthetase  C141 | 3 hydroxy cis myristol 7 en + ATP + Coenzyme A → (R)-3-hydroxy-cis-myristol-7-eoyl-CoA + AMP + Diphosphate | cytosol | - | k141_303_5 | -
R  Hydroxyacyl CoANADP oxidoreductase | 3 oxo 5Z 8Z tetradec dienyl CoA + H+ + Nicotinamide adenine dinucleotide phosphate - reduced ⇌ 3 hydroxy 5Z 8Z tetradecedienyl CoA + Nicotinamide adenine dinucleotide phosphate | cytosol | - | k141_407_30 | -
3 hydroxyacyl Coa dehydratase   3R  3 hydroxy 5Z 8Z  tetradecedienyl CoA | 3 hydroxy 5Z 8Z tetradecedienyl CoA ⇌ H2O + Trans cis cis tetradec 2 5 8 trienoyl CoA | cytosol | - | k141_494_4 | -
R hydroxy acyl CoA thioesterase  C142 | 3 hydroxy 5Z 8Z tetradecedienyl CoA + H2O → 3 hydroxy 5Z 8Z tetradecedienic acid + Coenzyme A + H+ | cytosol | - | - | -
R 3 Hydroxyacid Acyl CoA Synthetase  C142 | 3 hydroxy 5Z 8Z tetradecedienic acid + ATP + Coenzyme A → 3 hydroxy 5Z 8Z tetradecedienyl CoA + AMP + Diphosphate | cytosol | - | k141_303_5 | -
3R  3 Hydroxyacyl CoANADP oxidoreductase | 3-Oxohexanoyl-CoA + H+ + Nicotinamide adenine dinucleotide phosphate - reduced ⇌ (R)-Hydroxyhexanoyl-CoA + Nicotinamide adenine dinucleotide phosphate | cytosol | 1.1.1.36 | k141_407_30 | -
3 hydroxyacyl Coa dehydratase   3R  3 hydroxyhexanoyl CoA | (R)-Hydroxyhexanoyl-CoA ⇌ H2O + Trans-Hex-2-enoyl-CoA | cytosol | - | k141_494_4 | -
R hydroxy acyl CoA thioesterase  C60 | (R)-Hydroxyhexanoyl-CoA + H2O → 3 hydroxyhexanoic acid + Coenzyme A + H+ | cytosol | - | - | -
R 3 Hydroxyacid Acyl CoA Synthetase  C60 | 3 hydroxyhexanoic acid + ATP + Coenzyme A → (R)-Hydroxyhexanoyl-CoA + AMP + Diphosphate | cytosol | - | k141_303_5 | -
3R  3 Hydroxyacyl CoANADP oxidoreductase | 3 oxoheptanoyl CoA + H+ + Nicotinamide adenine dinucleotide phosphate - reduced ⇌ 3 Hydroxyheptanoyl CoA + Nicotinamide adenine dinucleotide phosphate | cytosol | - | k141_407_30 | -
3 hydroxyacyl Coa dehydratase   3R  3 hydroxyheptanoyl CoA | 3 Hydroxyheptanoyl CoA ⇌ H2O + Hep 2 enoyl CoA | cytosol | - | k141_494_4 | -
R hydroxy acyl CoA thioesterase  C70 | 3 Hydroxyheptanoyl CoA + H2O → 3 hydroxyheptanoic acid + Coenzyme A + H+ | cytosol | - | - | -
R 3 Hydroxyacid Acyl CoA Synthetase  C70 | 3 hydroxyheptanoic acid + ATP + Coenzyme A → 3 Hydroxyheptanoyl CoA + AMP + Diphosphate | cytosol | - | k141_303_5 | -
3R  3 Hydroxyacyl CoANADP oxidoreductase | 3 Oxononanoyl CoA + H+ + Nicotinamide adenine dinucleotide phosphate - reduced ⇌ 3 Hydroxynonanoyl CoA + Nicotinamide adenine dinucleotide phosphate | cytosol | - | k141_407_30 | -
3 hydroxyacyl Coa dehydratase   3R  3 hydroxynonanoyl CoA | 3 Hydroxynonanoyl CoA ⇌ H2O + Nona 2 enoyl CoA | cytosol | - | k141_494_4 | -
R hydroxy acyl CoA thioesterase  C90 | 3 Hydroxynonanoyl CoA + H2O → 3 hydroxynonanoic acid + Coenzyme A + H+ | cytosol | - | - | -
R 3 Hydroxyacid Acyl CoA Synthetase  C90 | 3 hydroxynonanoic acid + ATP + Coenzyme A → 3 Hydroxynonanoyl CoA + AMP + Diphosphate | cytosol | - | k141_303_5 | -
R  Hydroxyacyl CoANADP oxidoreductase | 3 Oxophenyldecanoyl CoA + H+ + Nicotinamide adenine dinucleotide phosphate - reduced ⇌ 3 Hydroxyphenyldecanoyl CoA + Nicotinamide adenine dinucleotide phosphate | cytosol | - | k141_407_30 | -
3 hydroxyacyl Coa dehydratase   3R  3 hydroxyphenyldecanoyl CoA | 3 Hydroxyphenyldecanoyl CoA ⇌ H2O + Phenyl deca 2 enoyl CoA | cytosol | - | k141_494_4 | -
R hydroxy phenyl acyl CoA thioesterase  Phenyl C100 | 3 Hydroxyphenyldecanoyl CoA + H2O → 3 Hydroxy 10 phenyldecanoic acid + Coenzyme A + H+ | cytosol | - | - | -
R 3 Hydroxyacid Acyl CoA Synthetase  Phenyl C100 | 3 Hydroxy 10 phenyldecanoic acid + ATP + Coenzyme A → 3 Hydroxyphenyldecanoyl CoA + AMP + Diphosphate | cytosol | - | k141_303_5 | -
R  Hydroxyacyl CoANADP oxidoreductase | 3 Oxophenylbutanoyl CoA + H+ + Nicotinamide adenine dinucleotide phosphate - reduced ⇌ 3 Hydroxyphenylbutanoyl CoA + Nicotinamide adenine dinucleotide phosphate | cytosol | - | k141_407_30 | -
3 hydroxyacyl Coa dehydratase   3R  3 hydroxyphenylbutanoyl CoA | 3 Hydroxyphenylbutanoyl CoA ⇌ H2O + 4 Phenyl but 2 enoyl CoA | cytosol | - | k141_494_4 | -
R hydroxy phenyl acyl CoA thioesterase  Phenyl C40 | 3 Hydroxyphenylbutanoyl CoA + H2O → 3 Hydroxyphenylbutanoic acid + Coenzyme A + H+ | cytosol | - | - | -
R 3 Hydroxyacid Acyl CoA Synthetase  Phenyl C40 | 3 Hydroxyphenylbutanoic acid + ATP + Coenzyme A → 3 Hydroxyphenylbutanoyl CoA + AMP + Diphosphate | cytosol | - | k141_303_5 | -
R  Hydroxyacyl CoANADP oxidoreductase | 3 Oxophenylpentanoyl CoA + H+ + Nicotinamide adenine dinucleotide phosphate - reduced ⇌ 3 Hydroxyphenylpentanoyl CoA + Nicotinamide adenine dinucleotide phosphate | cytosol | - | k141_407_30 | -
3 hydroxyacyl Coa dehydratase   3R  3 hydroxyphenylpentanoyl CoA | 3 Hydroxyphenylpentanoyl CoA ⇌ H2O + Phenyl pent 2 enoyl CoA | cytosol | - | k141_494_4 | -
R hydroxy phenyl acyl CoA thioesterase  Phenyl C50 | 3 Hydroxyphenylpentanoyl CoA + H2O → 3 Hydroxy 5 phenylpentanoic acic + Coenzyme A + H+ | cytosol | - | - | -
R 3 Hydroxyacid Acyl CoA Synthetase  Phenyl C50 | 3 Hydroxy 5 phenylpentanoic acic + ATP + Coenzyme A → 3 Hydroxyphenylpentanoyl CoA + AMP + Diphosphate | cytosol | - | k141_303_5 | -
R  Hydroxyacyl CoANADP oxidoreductase | 3 Oxophenylhexanoyl CoA + H+ + Nicotinamide adenine dinucleotide phosphate - reduced ⇌ 3 Hydroxyphenylhexanoyl CoA + Nicotinamide adenine dinucleotide phosphate | cytosol | - | k141_407_30 | -
3 hydroxyacyl Coa dehydratase   3R  3 hydroxyphenylhexanoyl CoA | 3 Hydroxyphenylhexanoyl CoA ⇌ H2O + Phenyl hexa 2 enoyl CoA | cytosol | - | k141_494_4 | -
R hydroxy phenyl acyl CoA thioesterase  Phenyl C60 | 3 Hydroxyphenylhexanoyl CoA + H2O → 3 Hydroxy 6 phenylhexanoic acid + Coenzyme A + H+ | cytosol | - | - | -
R 3 Hydroxyacid Acyl CoA Synthetase  Phenyl C60 | 3 Hydroxy 6 phenylhexanoic acid + ATP + Coenzyme A → 3 Hydroxyphenylhexanoyl CoA + AMP + Diphosphate | cytosol | - | k141_303_5 | -
R  Hydroxyacyl CoANADP oxidoreductase | 3 Oxophenylheptanoyl CoA + H+ + Nicotinamide adenine dinucleotide phosphate - reduced ⇌ 3 Hydroxyphenylheptanoyl CoA + Nicotinamide adenine dinucleotide phosphate | cytosol | - | k141_407_30 | -
3 hydroxyacyl Coa dehydratase   3R  3 hydroxyphenylheptanoyl CoA | 3 Hydroxyphenylheptanoyl CoA ⇌ H2O + Phenyl hepta 2 enoyl CoA | cytosol | - | k141_494_4 | -
R hydroxy phenyl acyl CoA thioesterase  Phenyl C70 | 3 Hydroxyphenylheptanoyl CoA + H2O → 3 Hydroxy 7 phenylheptanoic acid + Coenzyme A + H+ | cytosol | - | - | -
R 3 Hydroxyacid Acyl CoA Synthetase  Phenyl C70 | 3 Hydroxy 7 phenylheptanoic acid + ATP + Coenzyme A → 3 Hydroxyphenylheptanoyl CoA + AMP + Diphosphate | cytosol | - | k141_303_5 | -
R  Hydroxyacyl CoANADP oxidoreductase | 3 Oxophenyloctanoyl CoA + H+ + Nicotinamide adenine dinucleotide phosphate - reduced ⇌ 3 Hydroxyphenyloctanoyl CoA + Nicotinamide adenine dinucleotide phosphate | cytosol | - | k141_407_30 | -
3 hydroxyacyl Coa dehydratase   3R  3 hydroxyphenyloctanoyl CoA | 3 Hydroxyphenyloctanoyl CoA ⇌ H2O + Phenyl octa 2 enoyl CoA | cytosol | - | k141_494_4 | -
R hydroxy phenyl acyl CoA thioesterase  Phenyl C80 | 3 Hydroxyphenyloctanoyl CoA + H2O → 3 Hydroxy 8 phenyloctanoic acid + Coenzyme A + H+ | cytosol | - | - | -
R 3 Hydroxyacid Acyl CoA Synthetase  Phenyl C80 | 3 Hydroxy 8 phenyloctanoic acid + ATP + Coenzyme A → 3 Hydroxyphenyloctanoyl CoA + AMP + Diphosphate | cytosol | - | k141_303_5 | -
R  Hydroxyacyl CoANADP oxidoreductase | 3 Oxophenylnonanoyl CoA + H+ + Nicotinamide adenine dinucleotide phosphate - reduced ⇌ 3 Hydroxyphenylnonanoyl CoA + Nicotinamide adenine dinucleotide phosphate | cytosol | - | k141_407_30 | -
3 hydroxyacyl Coa dehydratase   3R  3 hydroxyphenylnonanoyl CoA | 3 Hydroxyphenylnonanoyl CoA ⇌ H2O + Phenyl nona 2 enoyl CoA | cytosol | - | k141_494_4 | -
R hydroxy phenyl acyl CoA thioesterase  Phenyl C90 | 3 Hydroxyphenylnonanoyl CoA + H2O → 3 Hydroxy 9 phenylnonanoic acid + Coenzyme A + H+ | cytosol | - | - | -
R 3 Hydroxyacid Acyl CoA Synthetase  Phenyl C90 | 3 Hydroxy 9 phenylnonanoic acid + ATP + Coenzyme A → 3 Hydroxyphenylnonanoyl CoA + AMP + Diphosphate | cytosol | - | k141_303_5 | -
R  Hydroxyacyl CoANADP oxidoreductase | 3 Oxo 6 acetylthiohexanoyl CoA + H+ + Nicotinamide adenine dinucleotide phosphate - reduced ⇌ 3 Hydroxy 6 acetylthiohexanoyl CoA + Nicotinamide adenine dinucleotide phosphate | cytosol | - | k141_407_30 | -
3 hydroxyacyl Coa dehydratase   3R  3 hydroxy 6 acetylthiohexanoyl CoA | 3 Hydroxy 6 acetylthiohexanoyl CoA ⇌ 6 acetylthiohex 2 enoyl CoA + H2O | cytosol | - | k141_494_4 | -
R hydroxy acetylthio acyl CoA thioesterase  Acetylthio C60 | 3 Hydroxy 6 acetylthiohexanoyl CoA + H2O → 3 Hydroxy 6acetylthiohexanoic acid + Coenzyme A + H+ | cytosol | - | - | -
R 3 Hydroxyacid Acyl CoA Synthetase  Acetylthio C60 | 3 Hydroxy 6acetylthiohexanoic acid + ATP + Coenzyme A → 3 Hydroxy 6 acetylthiohexanoyl CoA + AMP + Diphosphate | cytosol | - | k141_303_5 | -
R 3 Hydroxyacid Acyl CoA Synthetase  C160 | 3 Hydroxyhexadecanoic acid + ATP + Coenzyme A → 3 Hydroxyhexadecanoyl CoA + AMP + Diphosphate | cytosol | - | k141_303_5 | -
3 hydroxyacyl Coa dehydratase   3R  3 hydroxyhexadecanoyl CoA | 3 Hydroxyhexadecanoyl CoA ⇌ H2O + Trans-Hexadec-2-enoyl-CoA | cytosol | - | k141_494_4 | -
R hydroxy acyl CoA thioesterase  C160 | 3 Hydroxyhexadecanoyl CoA + H2O → 3 Hydroxyhexadecanoic acid + Coenzyme A + H+ | cytosol | - | - | -
R 3 Hydroxyacid Acyl CoA Synthetase  C50 | 3 Hydroxypentanoic acid + ATP + Coenzyme A → 3 Hydroxpypentoyl CoA + AMP + Diphosphate | cytosol | - | k141_303_5 | -
3 hydroxyacyl Coa dehydratase   3R  3 hydroxypentanoyl CoA | 3 Hydroxpypentoyl CoA ⇌ H2O + Pent-2-enoyl-CoA | cytosol | - | k141_494_4 | -
R hydroxy acyl CoA thioesterase  C50 | 3 Hydroxpypentoyl CoA + H2O → 3 Hydroxypentanoic acid + Coenzyme A + H+ | cytosol | - | - | -
R 3 Hydroxyacid Acyl CoA Synthetase  Acetylthio C40 | 3 Hydroxy 4 acetylthiobutanoic acid + ATP + Coenzyme A → 3 Hydroxy 4 acetylthiobutanyl CoA + AMP + Diphosphate | cytosol | - | k141_303_5 | -
3 hydroxyacyl Coa dehydratase   3R  3 hydroxy 4 acetylthiobutanoyl CoA | 3 Hydroxy 4 acetylthiobutanyl CoA ⇌ 4 acetylthiobut 2 enoyl CoA + H2O | cytosol | - | k141_494_4 | -
R hydroxy acetylthio acyl CoA thioesterase  Acetylthio C40 | 3 Hydroxy 4 acetylthiobutanyl CoA + H2O → 3 Hydroxy 4 acetylthiobutanoic acid + Coenzyme A + H+ | cytosol | - | - | -

Genes: k141_303_5, k141_494_4, k141_407_30